One subsystem of KBase model GCF_000477415.1, a genome-scale metabolic model of Mycoplasma parvum str. Indiana: 17 reactions and 1 gene.
The model file names no subsystems; reactions are grouped by the subsystem or pathway that their identifiers have in BiGG, VMH, KEGG or MetaCyc, so a group may be only a fragment of its pathway.

1. L-Glutamate:tRNA(Glu) ligase (AMP-forming), EC 6.1.1.17, 6.1.1.24
   ATP + L-Glutamate + tRNA-Glu → PPi + AMP + H+ + L-Glutamyl-tRNA-Glu  (cytosol)
   Genes: PRV_RS02350

2. ATP:cobinamide Cobeta-adenosyltransferase, EC 2.5.1.17
   ATP + H+ + Cobinamide → Triphosphate + Adenosyl cobinamide  (cytosol)

3. Adenosyl cobinamide kinase, EC 2.7.1.156
   ATP + Adenosyl cobinamide → ADP + H+ + Adenosyl cobinamide phosphate  (cytosol)

4. Adenosyl cobinamide phosphate guanyltransferase, EC 2.7.7.62
   GTP + Adenosyl cobinamide phosphate → PPi + H+ + Adenosylcobinamide-GDP  (cytosol)

5. Adenosylcobalamin 5'-phosphate synthase, EC 2.7.8.26
   alpha-Ribazole + Adenosylcobinamide-GDP → H+ + GMP + Calomide  (cytosol)

6. Nicotinate-nucleotide:dimethylbenzimidazole phospho-D-ribosyltransferase, EC 2.4.2.21
   Nicotinate ribonucleotide + Dimethylbenzimidazole → H+ + Niacin + alpha-Ribazole 5'-phosphate  (cytosol)

7. alpha-ribazole 5-phosphate phosphatase, EC 3.1.3.73
   H2O + alpha-Ribazole 5'-phosphate → Phosphate + alpha-Ribazole  (cytosol)

8. Protoporphyrinogen-IX:oxygen oxidoreductase, EC 1.3.3.4
   6 H2O + 2 Protoporphyrin → 3 O2 + 2 ProtoporphyrinogenIX  (cytosol)

9. 5-aminolevulinate hydro-lyase (adding 5-aminolevulinate and cyclizing; porphobilinogen-forming), EC 4.2.1.24
   2 5-Aminolevulinate → 2 H2O + H+ + Porphobilinogen  (cytosol)

10. porphobilinogen:(4-[2-carboxyethyl]-3-[carboxymethyl]pyrrol-2-yl)methyltransferase (hydrolysing), EC 2.5.1.61, 4.3.1.8
   H2O + 4 Porphobilinogen → 4 NH3 + Hydroxymethylbilane  (cytosol)

11. Hydroxymethylbilane hydro-lyase(cyclizing), EC 4.2.1.75
   Hydroxymethylbilane → H2O + UroporphyrinogenIII  (cytosol)

12. S-Adenosyl-L-methionine:uroporphyrin-III C-methyltransferase, EC 2.1.1.107
   2 S-Adenosyl-L-methionine + UroporphyrinogenIII → 2 S-Adenosyl-homocysteine + H+ + Precorrin 2  (cytosol)

13. S-Adenosyl-L-methionine:uroporphyrin-III C-methyltransferase, EC 1.3.1.76
   NAD + Precorrin 2 → NADH + 2 H+ + Sirohydrochlorin  (cytosol)

14. S-Adenosyl-L-methionine:uroporphyrin-III C-methyltransferase, EC 4.99.1.4
   Sirohydrochlorin + Fe2+ → 2 H+ + Siroheme  (cytosol)

15. Uroporphyrinogen-III carboxy-lyase, EC 4.1.1.37
   4 H+ + UroporphyrinogenIII → 4 CO2 + CoproporphyrinogenIII  (cytosol)

16. Fe(II):oxygen oxidoreductase, EC 1.16.3.1
   2 H2O + 4 fe3 → O2 + 4 H+ + 4 Fe2+  (cytosol)

17. protoheme ferro-lyase (protoporphyrin-forming), EC 4.99.1.1
   Protoporphyrin + Fe2+ → Heme + 2 H+  (cytosol)

Subsystem: Porphyrin and chlorophyll metabolism